adeninyl adenosylcobamide biosynthesis from adenosylcobinamide-GDP in an organism or community that the file does not name
Subsystem of output (mishakula-group/BioEMMA_article), a genome-scale metabolic model of an organism or community that the file does not name. It holds 6 reactions and 3 genes.

- Nicotinate ribonucleotide + Dimethylbenzimidazole ⇌ H+ + Niacin + alpha-Ribazole 5'-phosphate in the cytosol. Nicotinate-nucleotide:dimethylbenzimidazole phospho-D-ribosyltransferase (EC 2.4.2.21), encoded by BJKHBEAE_00003.
- H2O + alpha-Ribazole 5'-phosphate → Phosphate + alpha-Ribazole in the cytosol. alpha-ribazole 5-phosphate phosphatase (EC 3.1.3.73), encoded by BJKHBEAE_03141.
- alpha-Ribazole + Adenosylcobinamide-GDP ⇌ H+ + GMP + Calomide in the cytosol. Adenosylcobalamin 5'-phosphate synthase (EC 2.7.8.26), encoded by BJKHBEAE_00002.
- Nicotinate ribonucleotide + 5-hydroxybenzimidazole → H+ + Niacin + N1-(5-Phospho-alpha-D-ribosyl)-5-hydroxybenzimidazole in the cytosol. Nicotinate-nucleotide 5-hydroxybenzimidazole phosphoribosyltransferase (EC 2.4.2.21), encoded by BJKHBEAE_00003.
- Adenosylcobinamide-GDP + N1-(5-Phospho-alpha-D-ribosyl)-5-hydroxybenzimidazole → H+ + GMP + Coalpha-[alpha-(5-hydroxybenzimidazolyl)]-Cobeta-adenosylcobamide 5'-phosphate in the cytosol. adenosylcobinamide-GDP ribazoletransferase (EC 2.7.8.26), encoded by BJKHBEAE_00002.
- H2O + Coalpha-[alpha-(5-hydroxybenzimidazolyl)]-Cobeta-adenosylcobamide 5'-phosphate → Phosphate + Coalpha-[alpha-(5-hydroxybenzimidazolyl)]-Cobeta-adenosylcobamide in the cytosol. adenosylcobalamin/?-ribazole phosphatase (EC 3.1.3.73), encoded by BJKHBEAE_03141.